peptidoglycan recycling II in an organism or community that the file does not name
Subsystem of output_orthofinder_from_HS (PaulineGHG/aucomana), a genome-scale metabolic model of an organism or community that the file does not name. It holds 4 reactions and 8 genes.

1. N-acetylmuramoyl-L-alanine amidase
   GlcNAc-1,6-anhMurNAc-L-Ala-γ-D-Glu-DAP-D-Ala + H2O => N-acetyl-β-D-glucosamine-1,6-anhydro-N-acetyl-β-D-muramate + L-alanyl-γ-D-glutamyl-meso-2,6-diaminopimeloyl-D-alanine  (cytosol)
   Genes: (c5253) or (c3411) or (c0129) or (c2969) or (c1000)

2. beta-N-acetylhexosaminidase
   N-acetyl-β-D-glucosamine-1,6-anhydro-N-acetyl-β-D-muramate + H2O => N-acetyl-β-D-glucosamine + 1,6-anhydro-N-acetyl-β-muramate  (cytosol)
   Genes: c1380

3. muramoyltetrapeptide carboxypeptidase
   L-alanyl-γ-D-glutamyl-meso-2,6-diaminopimeloyl-D-alanine + H2O => L-alanyl-γ-D-glutamyl-meso-diaminopimelate + D-alanine  (cytosol)
   Genes: c1641

4. UDP-N-acetylmuramate:L-alanyl-gamma-D-glutamyl- meso-diaminopimelate ligase
   UDP-N-acetyl-α-D-muramate + L-alanyl-γ-D-glutamyl-meso-diaminopimelate + ATP => H+ + UDP-N-acetyl-α-D-muramoyl-L-alanyl-γ-D-glutamyl-meso-2,6-diaminopimelate + ADP + phosphate  (cytosol)
   Genes: c5331